Cardiolipin Biosynthesis CL(a-13:0/i-13:0/i-19:0/18:2(9Z,11Z))[rac] (SMP0472397)

Organism: Mus musculus
Category: Metabolite Pathway / Metabolic

Description:
Cardiolipin (CL) is an important component of the inner mitochondrial membrane where it constitutes about 20% of the total lipid composition. It is essential for the optimal function of numerous enzymes that are involved in mitochondrial energy metabolism (Wikipedia). Cardiolipin biosynthesis occurs mainly in the mitochondria, but there also exists an alternative synthesis route for CDP-diacylglycerol that takes place in the endoplasmic reticulum. This second route may supplement this pathway. All membrane-localized enzymes are coloured dark green in the image. First, dihydroxyacetone phosphate (or glycerone phosphate) from glycolysis is used by the cytosolic enzyme glycerol-3-phosphate dehydrogenase [NAD(+)] to synthesize sn-glycerol 3-phosphate. Second, the mitochondrial outer membrane enzyme glycerol-3-phosphate acyltransferase esterifies an acyl-group to the sn-1 position of sn-glycerol 3-phosphate to form 1-acyl-sn-glycerol 3-phosphate (lysophosphatidic acid or LPA). Third, the enzyme 1-acyl-sn-glycerol-3-phosphate acyltransferase converts LPA into phosphatidic acid (PA or 1,2-diacyl-sn-glycerol 3-phosphate) by esterifying an acyl-group to the sn-2 position of the glycerol backbone. PA is then transferred to the inner mitochondrial membrane to continue cardiolipin synthesis. Fourth, magnesium-dependent phosphatidate cytidylyltransferase catalyzes the conversion of PA into CDP-diacylglycerol. Fifth, CDP-diacylglycerol--glycerol-3-phosphate 3-phosphatidyltransferase synthesizes phosphatidylglycerophosphate (PGP). Sixth, phosphatidylglycerophosphatase and protein-tyrosine phosphatase dephosphorylates PGP to form phosphatidylglycerol (PG). Last, cardiolipin synthase catalyzes the synthesis of cardiolipin by transferring a phosphatidyl group from a second CDP-diacylglycerol to PG. It requires a divalent metal cation cofactor.

Proteins:
Glycerol-3-phosphate dehydrogenase [NAD(+)], cytoplasmic (Gpd1, P13707); Glycerol-3-phosphate dehydrogenase [NAD(+)], cytoplasmic (Gpd1, Q5DTS5); 1-Acyl-sn-glycerol-3-phosphate acyltransferase epsilon (Agpat5, Q9D1E8); 1-acyl-sn-glycerol-3-phosphate acyltransferase epsilon (Agpat5, Q8CGN6); Phosphatidate cytidylyltransferase 2 (Cds2, Q99L43); Phosphatidate cytidylyltransferase 2 (Cds2, Q6NSU1); CDP-diacylglycerol--glycerol-3-phosphate 3-phosphatidyltransferase, mitochondrial (Pgs1, Q8BHF7); CDP-diacylglycerol--glycerol-3-phosphate 3-phosphatidyltransferase, mitochondrial (Pgs1, Q8R4R7); Phosphatidylglycerophosphatase and protein-tyrosine phosphatase 1 (Ptpmt1, Q66GT5); Phosphatidylglycerophosphatase and protein-tyrosine phosphatase 1 (Ptpmt1, Q9D622); Glycerol-3-phosphate acyltransferase; Cardiolipin synthase

Genes in the diagram:
Gpam, Crls1

Metabolites:
Anteisotridecanoyl-CoA; CDP-DG(a-13:0/i-13:0); CDP-DG(i-19:0/18:2(9Z,11Z)); Coenzyme A; Cytidine monophosphate; Cytidine triphosphate; Dihydroxyacetone phosphate; Glycerol 3-phosphate; Hydrogen Ion; Isotridecanoyl-CoA; LysoPA(a-13:0/0:0); NAD; NADH; PA(a-13:0/i-13:0); PG(16:0/16:0); PGP(a-13:0/i-13:0); Phosphate; Pyrophosphate; Water

Reactions among these elements:
1. Dihydroxyacetone phosphate + NADH => Glycerol 3-phosphate + NAD; catalysed by Glycerol-3-phosphate dehydrogenase [NAD(+)], cytoplasmic (Gpd1)
2. Anteisotridecanoyl-CoA + Glycerol 3-phosphate => Coenzyme A + LysoPA(a-13:0/0:0); catalysed by Glycerol-3-phosphate acyltransferase
3. LysoPA(a-13:0/0:0) + Isotridecanoyl-CoA => PA(a-13:0/i-13:0) + Coenzyme A; catalysed by 1-Acyl-sn-glycerol-3-phosphate acyltransferase epsilon
4. Cytidine triphosphate + PA(a-13:0/i-13:0) => Pyrophosphate + CDP-DG(a-13:0/i-13:0); catalysed by Phosphatidate cytidylyltransferase 2
5. CDP-DG(a-13:0/i-13:0) + Glycerol 3-phosphate => PGP(a-13:0/i-13:0) + Cytidine monophosphate; catalysed by CDP-diacylglycerol--glycerol-3-phosphate 3-phosphatidyltransferase, mitochondrial

References:
PMID 3027100, PMID 3755721, PMID 3015943, PMID 1721057, PMID 16682971, PMID 16141072